One subsystem of blankName (saracardoso/Metabolic_Models), a genome-scale metabolic model of Homo sapiens: 6 reactions and 13 genes.

1. MAR06509, EC 3.6.1.9, 3.6.1.18
   FAD + H2O => AMP + FMN + 2 H+  (cytosol)
   Genes: ENPP3 or ENPP1
   Evidence: PMID 11579996, 11946484, 1315502, 5636362, 8881717, 9211338
   Rhea 13890, 13889; KEGG R00160; MetaNetX MNXR99209

2. MAR06507, EC 3.1.3.2
   FMN + H2O => Pi + riboflavin  (cytosol)
   Genes: ACP3 or ACP5 or ACP4 or ACP1 or PXYLP1 or ACP6 or ACP7
   Evidence: PMID 12623014, 14630025
   Rhea 35588, 35587; KEGG R00548; MetaNetX MNXR95393 Closed in the default model.

3. MAR06506, EC 2.7.1.26
   ATP + riboflavin => ADP + FMN + H+  (cytosol)
   Genes: RFK
   Evidence: PMID 12623014, 14630025
   Rhea 14358, 14357; KEGG R00549; MetaNetX MNXR103429 Closed in the default model.

4. MAR06508, EC 2.7.7.2
   ATP + FMN + H+ => FAD + PPi  (cytosol)
   Genes: FLAD1 or LENEP
   Evidence: PMID 16643857, 2157358, 6298797
   Rhea 17238, 17237; KEGG R00161; MetaNetX MNXR95501

5. MAR06510, EC 1.5.1.38
   FAD + H+ + NADH => FADH2 + NAD+  (cytosol)
   Evidence: PMID 10620517
   KEGG R09748; MetaNetX MNXR99215 Closed in the default model.

6. MAR06511, EC 1.5.1.30
   FAD + H+ + NADPH => FADH2 + NADP+  (cytosol)
   Genes: BLVRB
   Evidence: PMID 10620517
   KEGG R09520; MetaNetX MNXR99216

Genes: RFK, ACP3, ACP5, ACP4, ACP1, PXYLP1, ACP6, ACP7, FLAD1, LENEP, ENPP3, ENPP1, BLVRB

Subsystem: Riboflavin metabolism